One subsystem of Phycisphaera-mikurensis (paromita98/RECONSTRUCTION-OF-GENOME-SCALE-METABOLIC-MODEL), a genome-scale metabolic model of Phycisphaera mikurensis: 3 reactions and 1 gene.

- H+ + NADH + Maleylacetate => NAD + 3-Oxoadipate in the cytosol. 3-oxoadipate:NAD+ oxidoreductase (EC 1.3.1.32), encoded by NC_017080_1_3040676_3042100. KEGG R02988; MetaNetX MNXR107871.
- H+ + NADPH + Maleylacetate => NADP + 3-Oxoadipate in the cytosol. 3-oxoadipate:NADP+ oxidoreductase (EC 1.3.1.32), encoded by NC_017080_1_3040676_3042100. KEGG R02989; MetaNetX MNXR107872.
- H+ + NADH + 5-Methylmaleylacetate => NAD + 2-Methyl-3-oxoadipate in the cytosol. maleylacetate reductase (EC 1.3.1.32), encoded by NC_017080_1_3040676_3042100.

Subsystem: gamma-resorcylate degradation I